Fatty acid elongation in an organism or community that the file does not name
Subsystem of universal_model_io (krotlkpt/D_glgC_FBA), a genome-scale metabolic model of an organism or community that the file does not name. It holds 32 reactions.
The model file names no subsystems; reactions are grouped by the subsystem or pathway that their identifiers have in BiGG, VMH, KEGG or MetaCyc, so a group may be only a fragment of its pathway.

1. Fatty acyl-CoA desaturase (n-C22:4CoA -> n-C22:5CoA) (DESAT22_1p)
   Adrenyl coenzyme A + H+ + Nicotinamide adenine dinucleotide - reduced + O2 => Docosa-4,7,10,13,16-pentaenoyl coenzyme A + 2 H2O + Nicotinamide adenine dinucleotide  (peroxisome)

2. Fatty acyl-CoA desaturase (n-C22:5CoA -> n-C22:6CoA) (DESAT22_2p)
   Clupanodonyl CoA + H+ + Nicotinamide adenine dinucleotide - reduced + O2 => Cervonyl coenzyme A + 2 H2O + Nicotinamide adenine dinucleotide  (peroxisome)

3. Fatty acyl-CoA desaturase (n-C24:5CoA -> n-C24:6CoA) (DESAT24_1)
   H+ + Nicotinamide adenine dinucleotide - reduced + O2 + Tetracosapentaenoyl coenzyme A, n-3 => 2 H2O + Nicotinamide adenine dinucleotide + Tetracosahexaenoyl coenzyme A  (cytosol)

4. Fatty acid biosynthesis (n-C8:0ACP), lumped reaction (FAS80ACP_L)
   Acetyl-ACP + 9 H+ + 3 Malonyl CoA C24H33N7O19P3S + 6 Nicotinamide adenine dinucleotide phosphate - reduced => 3 CO2 + 3 Coenzyme A + 3 H2O + 6 Nicotinamide adenine dinucleotide phosphate + Octanoyl-ACP (n-C8:0ACP)  (cytosol)

5. Fatty acid biosynthesis (n-C10:0ACP) (FAS100ACP)
   3 H+ + Malonyl CoA C24H33N7O19P3S + 2 Nicotinamide adenine dinucleotide phosphate - reduced + Octanoyl-ACP (n-C8:0ACP) => CO2 + Coenzyme A + Decanoyl-ACP (n-C10:0ACP) + H2O + 2 Nicotinamide adenine dinucleotide phosphate  (cytosol)

6. Fatty-acid biosynthesis (n-C12:0ACP) (FAS120ACP)
   Decanoyl-ACP (n-C10:0ACP) + 3 H+ + Malonyl CoA C24H33N7O19P3S + 2 Nicotinamide adenine dinucleotide phosphate - reduced => CO2 + Coenzyme A + Dodecanoyl-ACP (n-C12:0ACP) + H2O + 2 Nicotinamide adenine dinucleotide phosphate  (cytosol)

7. Fatty-acid biosynthesis (n-C14:0ACP) (FAS140ACP)
   Dodecanoyl-ACP (n-C12:0ACP) + 3 H+ + Malonyl CoA C24H33N7O19P3S + 2 Nicotinamide adenine dinucleotide phosphate - reduced => CO2 + Coenzyme A + H2O + Myristoyl-ACP (n-C14:0ACP) + 2 Nicotinamide adenine dinucleotide phosphate  (cytosol)

8. Fatty-acid biosynthesis (n-C16:0ACP) (FAS160ACP)
   3 H+ + Malonyl CoA C24H33N7O19P3S + Myristoyl-ACP (n-C14:0ACP) + 2 Nicotinamide adenine dinucleotide phosphate - reduced => CO2 + Coenzyme A + H2O + 2 Nicotinamide adenine dinucleotide phosphate + Palmitoyl-ACP (n-C16:0ACP)  (cytosol)

9. Fatty-acid biosynthesis (n-C18:0ACP) (FAS180ACP)
   3 H+ + Malonyl CoA C24H33N7O19P3S + 2 Nicotinamide adenine dinucleotide phosphate - reduced + Palmitoyl-ACP (n-C16:0ACP) => CO2 + Coenzyme A + H2O + 2 Nicotinamide adenine dinucleotide phosphate + Octadecanoyl-ACP (n-C18:0ACP)  (cytosol)

10. Fatty acyl-coa synthase (n-C8:0ACP) mitochondrial, lumped reaction (FAS80ACPxym_L)
   Acetyl-ACP + 9 H+ + 3 Malonyl-[acyl-carrier protein] + 3 Nicotinamide adenine dinucleotide - reduced + 3 Nicotinamide adenine dinucleotide phosphate - reduced => 3 Acyl carrier protein + 3 CO2 + 3 H2O + 3 Nicotinamide adenine dinucleotide + 3 Nicotinamide adenine dinucleotide phosphate + Octanoyl-ACP (n-C8:0ACP)  (mitochondrion)

11. Fatty acyl CoA synthase  n C80CoA   lumped reaction (FAS80COA_L), EC 2.3.1.86
   Acetyl-CoA + 9 H+ + 3 Malonyl CoA C24H33N7O19P3S + 6 Nicotinamide adenine dinucleotide phosphate - reduced => 3 CO2 + 3 Coenzyme A + 3 H2O + 6 Nicotinamide adenine dinucleotide phosphate + Octanoyl-CoA (n-C8:0CoA)  (cytosol)

12. Fatty acyl CoA synthase  n C100CoA (FAS100COA), EC 2.3.1.86
   3 H+ + Malonyl CoA C24H33N7O19P3S + 2 Nicotinamide adenine dinucleotide phosphate - reduced + Octanoyl-CoA (n-C8:0CoA) => CO2 + Coenzyme A + Decanoyl-CoA (n-C10:0CoA) + H2O + 2 Nicotinamide adenine dinucleotide phosphate  (cytosol)

13. Fatty acyl CoA synthase  n C120CoA (FAS120COA), EC 2.3.1.86
   Decanoyl-CoA (n-C10:0CoA) + 3 H+ + Malonyl CoA C24H33N7O19P3S + 2 Nicotinamide adenine dinucleotide phosphate - reduced => CO2 + Coenzyme A + Dodecanoyl-CoA (n-C12:0CoA) + H2O + 2 Nicotinamide adenine dinucleotide phosphate  (cytosol)

14. Fatty acyl CoA synthase  n C140CoA (FAS140COA), EC 2.3.1.86
   Dodecanoyl-CoA (n-C12:0CoA) + 3 H+ + Malonyl CoA C24H33N7O19P3S + 2 Nicotinamide adenine dinucleotide phosphate - reduced => CO2 + Coenzyme A + H2O + 2 Nicotinamide adenine dinucleotide phosphate + Tetradecanoyl-CoA (n-C14:0CoA)  (cytosol)

15. Fatty acyl CoA synthase  n C160CoA (FAS160COA), EC 2.3.1.86
   3 H+ + Malonyl CoA C24H33N7O19P3S + 2 Nicotinamide adenine dinucleotide phosphate - reduced + Tetradecanoyl-CoA (n-C14:0CoA) => CO2 + Coenzyme A + H2O + 2 Nicotinamide adenine dinucleotide phosphate + Palmitoyl-CoA (n-C16:0CoA)  (cytosol)

16. Fatty acyl CoA synthase  n C180CoA (FAS180COA), EC 2.3.1.86
   3 H+ + Malonyl CoA C24H33N7O19P3S + 2 Nicotinamide adenine dinucleotide phosphate - reduced + Palmitoyl-CoA (n-C16:0CoA) => CO2 + Coenzyme A + H2O + 2 Nicotinamide adenine dinucleotide phosphate + Stearoyl-CoA (n-C18:0CoA)  (cytosol)

17. Stearoyl-CoA desaturase (n-C18:0CoA -> n-C18:1CoA) (DESAT18_4)
   H+ + Nicotinamide adenine dinucleotide - reduced + O2 + Stearoyl-CoA (n-C18:0CoA) => 2 H2O + Nicotinamide adenine dinucleotide + Vaccenyl coenzyme A  (cytosol)

18. Fatty acyl-CoA desaturase (n-C18:1CoA -> n-C18:2CoA) (DESAT18_7)
   H+ + Nicotinamide adenine dinucleotide - reduced + O2 + Vaccenyl coenzyme A => 2 H2O + Linoelaidyl coenzyme A + Nicotinamide adenine dinucleotide  (cytosol)

19. Stearoyl-CoA desaturase (n-C18:0CoA -> n-C18:1CoA) (DESAT18_5)
   H+ + Nicotinamide adenine dinucleotide - reduced + O2 + Stearoyl-CoA (n-C18:0CoA) => 2 H2O + Nicotinamide adenine dinucleotide + Trans-Octadec-2-enoyl-CoA  (cytosol)

20. Fatty acyl-CoA desaturase (n-C18:1CoA -> n-C18:2CoA) (DESAT18_8)
   H+ + Nicotinamide adenine dinucleotide - reduced + O2 + Trans-Octadec-2-enoyl-CoA => 2 H2O + Linoelaidyl coenzyme A + Nicotinamide adenine dinucleotide  (cytosol)

21. Stearoyl-CoA desaturase (n-C18:0CoA -> n-C18:1CoA) (DESAT18_3)
   H+ + Nicotinamide adenine dinucleotide - reduced + O2 + Stearoyl-CoA (n-C18:0CoA) => 2 H2O + Nicotinamide adenine dinucleotide + Octadecenoyl-CoA (n-C18:1CoA)  (cytosol)

22. Fatty acyl-CoA desaturase (n-C18:1CoA -> n-C18:2CoA) (DESAT18_6)
   H+ + Nicotinamide adenine dinucleotide - reduced + O2 + Octadecenoyl-CoA (n-C18:1CoA) => 2 H2O + Linoelaidyl coenzyme A + Nicotinamide adenine dinucleotide  (cytosol)

23. Palmitoyl-CoA desaturase (n-C16:0CoA -> n-C16:1CoA) (DESAT16_2)
   H+ + Nicotinamide adenine dinucleotide - reduced + O2 + Palmitoyl-CoA (n-C16:0CoA) => 2 H2O + Hexadecenoyl-CoA (n-C16:1CoA) + Nicotinamide adenine dinucleotide  (cytosol)

24. B-ketoacyl synthetase (palmitate, n-C16:0) (KAS8), EC 2.3.1.41, 2.3.1.85
   Acetyl-CoA + 20 H+ + 7 Malonyl CoA C24H33N7O19P3S + 14 Nicotinamide adenine dinucleotide phosphate - reduced => 7 CO2 + 8 Coenzyme A + 6 H2O + Hexadecanoate (n-C16:0) + 14 Nicotinamide adenine dinucleotide phosphate  (cytosol)

25. Fatty acyl-CoA desaturase (n-C18:2CoA -> n-C18:3CoA) (DESAT18_10)
   H+ + Alpha-Linolenoyl-CoA + Nicotinamide adenine dinucleotide - reduced + O2 => 2 H2O + Nicotinamide adenine dinucleotide + Stearidonyl coenzyme A  (cytosol)

26. Fatty-acyl-CoA elongation (n-C20:4CoA) (FAEL184)
   5 H+ + Malonyl CoA C24H33N7O19P3S + 4 Nicotinamide adenine dinucleotide phosphate - reduced + O2 + Stearidonyl coenzyme A => CO2 + Coenzyme A + Eicosatetranoyl coenzyme A + 3 H2O + 4 Nicotinamide adenine dinucleotide phosphate  (cytosol)

27. Fatty acyl-CoA desaturase (n-C20:4CoA -> n-C20:5CoA) (DESAT20_2)
   Eicosatetranoyl coenzyme A + H+ + Nicotinamide adenine dinucleotide - reduced + O2 => 2 H2O + Nicotinamide adenine dinucleotide + Timnodonyl coenzyme A  (cytosol)

28. Fatty-acyl-CoA elongation (n-C20:5CoA) (FAEL205)
   5 H+ + Malonyl CoA C24H33N7O19P3S + 4 Nicotinamide adenine dinucleotide phosphate - reduced + O2 + Timnodonyl coenzyme A => Clupanodonyl CoA + CO2 + Coenzyme A + 3 H2O + 4 Nicotinamide adenine dinucleotide phosphate  (cytosol)

29. Linoleoyl-CoA, hydrogen-donor:oxygen oxidoreductase (DESAT18_9)
   H+ + Linoleic coenzyme A + Nicotinamide adenine dinucleotide - reduced + O2 => 2 H2O + Gamma-linolenoyl-CoA + Nicotinamide adenine dinucleotide  (cytosol)

30. Fatty-acyl-CoA elongation (n-C18:3CoA) (FAEL183)
   5 H+ + Gamma-linolenoyl-CoA + Malonyl CoA C24H33N7O19P3S + 4 Nicotinamide adenine dinucleotide phosphate - reduced + O2 => CO2 + Coenzyme A + Dihomo-gamma-linolenyl coenzyme A + 3 H2O + 4 Nicotinamide adenine dinucleotide phosphate  (cytosol)

31. Fatty acyl-CoA desaturase (n-C20:3CoA -> n-C20:4CoA) (DESAT20_1)
   Dihomo-gamma-linolenyl coenzyme A + H+ + Nicotinamide adenine dinucleotide - reduced + O2 => C20:4-CoA + 2 H2O + Nicotinamide adenine dinucleotide  (cytosol)

32. Fatty-acyl-CoA elongation (n-C20:4CoA) (FAEL204)
   C20:4-CoA + 5 H+ + Malonyl CoA C24H33N7O19P3S + 4 Nicotinamide adenine dinucleotide phosphate - reduced + O2 => Adrenyl coenzyme A + CO2 + Coenzyme A + 3 H2O + 4 Nicotinamide adenine dinucleotide phosphate  (cytosol)